A KEGG organism pathway
Organism: Haloarcula sp. CBA1115 (Prokaryotes > Archaea > Methanobacteriota > Haloarcula)
Genes are placed on KEGG's reference pathway by orthology. The organism may not use every step.

## Reactions
* Chloroacetic acid => Glycolate. Chloroacetic acid + H2O <=> Glycolate + Hydrochloric acid (R05287, EC 3.8.1.2). Catalysed by 2-haloacid dehalogenase: SG26_12745.
* 4-Chlorocatechol => 5-Chloro-2-hydroxymuconic semialdehyde. 4-Chlorocatechol + Oxygen <=> 5-Chloro-2-hydroxymuconic semialdehyde (R05406, EC 1.13.11.2). Catalysed by catechol 2,3-dioxygenase: SG26_16735.

This pathway is Chlorocyclohexane and chlorobenzene degradation - Haloarcula sp. CBA1115.
KEGG pathway hab00361
Class: Metabolism > Xenobiotics biodegradation and metabolism
